Model Exported from COBRA Toolbox (duartetorreserick/Genome-scale_metabolic_reconstruction): Sulfur metabolism
Organism: an organism or community that the file does not name
3 reactions and 8 genes.
The model file names no subsystems; reactions are grouped by the subsystem or pathway that their identifiers have in BiGG, VMH, KEGG or MetaCyc, so a group may be only a fragment of its pathway.

1. Adenylylsulfate sulfohydrolase (ADENYLYLSULFATASE-RXN), EC 3.6.2.1
   H2O + adenosine 5'-phosphosulfate -> 2 H+ + AMP + sulfate  (cytosol)
   Genes: G_PHVUL.010G073200 [PHVUL.010G073200] or G_PHVUL.010G073400 [PHVUL.010G073400] or G_PHVUL.009G240300 [PHVUL.009G240300] or G_PHVUL.008G134700 [PHVUL.008G134700] or G_PHVUL.004G053100 [PHVUL.004G053100] or G_PHVUL.002G062701 [PHVUL.002G062701]

2. Sulfur:oxygen oxidoreductase (RXN-13161), EC 1.13.11.18
   H2O + oxygen + S-sulfanylglutathione -> 2 H+ + glutathione + sulfite  (cytosol)
   Genes: G_PHVUL.005G062700 [PHVUL.005G062700]

3. 1.8.4.9-RXN (_1.8.4.9-RXN)
   2 glutathione + adenosine 5'-phosphosulfate -> 2 H+ + AMP + sulfite + glutathione disulfide  (cytosol)
   Genes: G_PHVUL.006G149200 [PHVUL.006G149200]

Genes: G_PHVUL.010G073200, G_PHVUL.010G073400, G_PHVUL.009G240300, G_PHVUL.008G134700, G_PHVUL.004G053100, G_PHVUL.002G062701, G_PHVUL.005G062700, G_PHVUL.006G149200